AGORA2 Cronobacter sakazakii 696: ROS detoxification
Organism: Cronobacter sakazakii 696
3 reactions and 4 genes.

- 2 H+ + 2 superoxide -> Hydrogen peroxide + O2 in the cytosol. Superoxide Dismutase (EC 1.15.1.1), encoded by BN128_RS20260 or BN128_RS08595.
- Hydrogen peroxide + Reduced thioredoxin -> 2 H2O + Oxidized thioredoxin in the cytosol. hydrogen peroxide reductase (thioredoxin) (EC 1.11.1.7), encoded by BN128_RS21390.
- 2 Hydrogen peroxide -> 2 H2O + O2 in the cytosol. Hydrogen-Peroxide:Hydrogen-Peroxide Oxidoreductase Ec:1.11.1.6, encoded by BN128_RS16490 or BN128_RS16490.